One subsystem of KBase model GCF_000422165.1, a genome-scale metabolic model of Lactobacillus helveticus CNRZ32: 3 reactions and 3 genes.
The model file names no subsystems; reactions are grouped by the subsystem or pathway that their identifiers have in BiGG, VMH, KEGG or MetaCyc, so a group may be only a fragment of its pathway.

1. UDP-N-acetylmuramate:L-alanine ligase (ADP-forming), EC 6.3.2.8
   ATP + L-Alanine + UDP-MurNAc -> ADP + Phosphate + H+ + UDP-N-acetylmuramoyl-L-alanine  (cytosol)
   Genes: LHE_RS20405

2. UDP-N-acetylmuramoyl-L-alanine:D-glutamate ligase(ADP-forming), EC 6.3.2.9
   ATP + D-Glutamate + UDP-N-acetylmuramoyl-L-alanine -> ADP + Phosphate + H+ + UDP-N-acetylmuramoyl-L-alanyl-D-glutamate  (cytosol)
   Genes: LHE_RS16190

3. glutamate racemase, EC 5.1.1.3
   L-Glutamate <-> D-Glutamate  (cytosol)
   Genes: LHE_RS21185

Subsystem: D-Glutamine and D-glutamate metabolism